A KEGG organism pathway
Organism: Burkholderia mallei 2002734299 (Prokaryotes > Bacteria > Betaproteobacteria > Burkholderia)
Derived from the reference map by orthology, which does not show that the pathway is active here.

## Reactions
* Anthraniloyl-CoA => 2-Methylquinolin-4-ol. Anthraniloyl-CoA + 2 Malonyl-CoA <=> 2-Methylquinolin-4-ol + 3 CO2 + 3 CoA (R12049, EC 2.3.1.-). Catalysed by acyl carrier protein: acpP (BM45_961), BM45_3024.
* Phosphoenolpyruvate <=> 3-Phosphonopyruvate (R00661, EC 5.4.2.9). Catalysed by phosphoenolpyruvate phosphomutase: aepX (BM45_4751).
* 3-Phosphonopyruvate => Phosphonoacetaldehyde. 3-Phosphonopyruvate <=> Phosphonoacetaldehyde + CO2 (R04053, EC 4.1.1.82). Catalysed by phosphonopyruvate decarboxylase: aepY (BM45_4750).

The pathway described above: Biosynthesis of various antibiotics - Burkholderia mallei 2002734299
KEGG pathway bmab00998
Class: Metabolism > Biosynthesis of other secondary metabolites
